Pathway: Galactose metabolism - Mycobacterium tuberculosis Haarlem/NITR202
KEGG pathway mtuh00052
Organism: Mycobacterium tuberculosis Haarlem/NITR202 (Prokaryotes > Bacteria > Actinomycetota > Mycobacterium)
Genes are placed on KEGG's reference pathway by orthology. The organism may not use every step.
Class: Metabolism > Carbohydrate metabolism

## UDP-Gal biosynthesis, Gal => UDP-Gal (module M00554, complete in this genome)
1. alpha-D-Galactose => alpha-D-Galactose 1-phosphate. ATP + alpha-D-Galactose <=> ADP + alpha-D-Galactose 1-phosphate (R01092, EC 2.7.1.6). Catalysed by galactokinase: I917_04415.
2. alpha-D-Galactose 1-phosphate <=> UDP-alpha-D-galactose. UDP-glucose + alpha-D-Galactose 1-phosphate <=> D-Glucose 1-phosphate + UDP-alpha-D-galactose (R00955, EC 2.7.7.12). Catalysed by UDPglucose--hexose-1-phosphate uridylyltransferase: I917_04405, I917_04410.

## UDP-Galf biosynthesis, UDP-Glc => UDP-Galf (module M01004, complete in this genome)
1. UDP-glucose <=> UDP-alpha-D-galactose (R00291, EC 5.1.3.2). Catalysed by UDP-glucose 4-epimerase: I917_03610, I917_25470.
2. UDP-alpha-D-galactose <=> UDP-alpha-D-galactofuranose (R00505, EC 5.4.99.9). Catalysed by UDP-galactopyranose mutase: I917_26780.

## Further reactions
* alpha-D-Glucose <=> alpha-D-Glucose 6-phosphate. ATP + alpha-D-Glucose <=> ADP + alpha-D-Glucose 6-phosphate (R01786, EC 2.7.1.2). Catalysed by glucokinase: I917_04650.
* Sucrose => D-Glucose + D-Fructose. Sucrose + H2O <=> D-Fructose + D-Glucose (R00801, EC 3.2.1.20). Catalysed by alpha-glucosidase: I917_17455.
* D-Glucose 1-phosphate <=> UDP-glucose. UTP + D-Glucose 1-phosphate <=> Diphosphate + UDP-glucose (R00289, EC 2.7.7.9). Catalysed by UTP--glucose-1-phosphate uridylyltransferase: I917_07015.
* D-Glucose 1-phosphate <=> alpha-D-Glucose 6-phosphate (R00959, EC 5.4.2.2). Catalysed by phosphoglucomutase: I917_21540.

## Modules complete in this genome
* UDP-Gal biosynthesis, Gal => UDP-Gal (M00554)
* UDP-Galf biosynthesis, UDP-Glc => UDP-Galf (M01004)
